1307.4627 (emmamglass/PATHGENN): Chloroalkane and chloroalkene degradation
Organism: Streptococcus suis
4 reactions and 7 genes.
The model file names no subsystems; reactions are grouped by the subsystem or pathway that their identifiers have in BiGG, VMH, KEGG or MetaCyc, so a group may be only a fragment of its pathway.
The model names genes by KEGG entries, such as dia:Dtpsy_1592. These are probably homologs, not this organism's own genes.

1. cis-1,3-Dichloropropene chlorohydrolase, EC 3.8.1.5
   cis-1,3-Dichloropropene + H2O <-> H+ + Cl- + cis-3-Chloro-2-propene-1-ol  (cytosol)
   Genes: dia:Dtpsy_1592

2. 1,2-Dichloroethane halidohydrolase, EC 3.8.1.5
   Dutch liquid + H2O <-> 2-Chloroethanol + H+ + Cl-  (cytosol)
   Genes: dia:Dtpsy_1592

3. trans-1,3-Dichloropropene chlorohydrolase, EC 3.8.1.5
   trans-1,3-Dichloropropene + H2O <-> trans-3-Chloro-2-propene-1-ol + H+ + Cl-  (cytosol)
   Genes: dia:Dtpsy_1592

4. cis-3-Chloro-2-propene-1-ol:NAD+ oxidoreductase, EC 1.1.1.1
   cis-3-Chloro-2-propene-1-ol + NAD <-> cis-3-Chloroallyl aldehyde + NADH + H+  (cytosol)
   Genes: ssq:SSUD9_0306 or lpl:lp_0082 or sst:SSUST3_0283 or snv:SPNINV200_19680 or ssi:SSU1217 or ssq:SSUD9_1180

Genes: ssq:SSUD9_0306, lpl:lp_0082, sst:SSUST3_0283, snv:SPNINV200_19680, ssi:SSU1217, ssq:SSUD9_1180, dia:Dtpsy_1592